A KEGG organism pathway
Organism: Clostridium botulinum F Langeland (Prokaryotes > Bacteria > Clostridia > Clostridium)
Projected from a reference pathway through KEGG orthologs, so not all of it need apply to this organism.

Reaction sequence 1
Step 1: L-Serine <=> O-Acetyl-L-serine. L-Serine + Acetyl-CoA <=> O-Acetyl-L-serine + CoA (R00586, EC 2.3.1.30). Catalysed by serine O-acetyltransferase: cysE (CLI_0271).
Step 2: O-Acetyl-L-serine + Hydrogen sulfide => L-Cysteine. O-Acetyl-L-serine + Hydrogen sulfide <=> L-Cysteine + Acetate (R00897, EC 2.5.1.47). Catalysed by cysteine synthase: CLI_0813, cysK-1 (CLI_0270), cysK-2 (CLI_1261).

Reaction sequence 2 (genes listed for only part of it)
Step 1: L-Aspartate => 4-Phospho-L-aspartate. ATP + L-Aspartate <=> ADP + 4-Phospho-L-aspartate (R00480, EC 2.7.2.4). Catalysed by aspartate kinase: CLI_1717, lysC (CLI_3510), dapG (CLI_2465).
Step 2: 4-Phospho-L-aspartate => L-Aspartate 4-semialdehyde. L-Aspartate 4-semialdehyde + Orthophosphate + NADP+ <=> 4-Phospho-L-aspartate + NADPH + H+ (R02291, EC 1.2.1.11). Catalysed by aspartate-semialdehyde dehydrogenase: asd (CLI_3216).
Step 3: L-Aspartate 4-semialdehyde <=> L-Homoserine. L-Homoserine + NAD+ <=> L-Aspartate 4-semialdehyde + NADH + H+ (R01773, EC 1.1.1.3). Catalysed by homoserine dehydrogenase: CLI_1939, hom-1 (CLI_1718). Alternatively: L-Homoserine + NADP+ <=> L-Aspartate 4-semialdehyde + NADPH + H+ (R01775, EC 1.1.1.3). Catalysed by homoserine dehydrogenase: CLI_1939, hom-1.
Step 4: L-Homoserine <=> O-Succinyl-L-homoserine. Succinyl-CoA + L-Homoserine <=> CoA + O-Succinyl-L-homoserine (R01777, EC 2.3.1.46). Catalysed by homoserine O-succinyltransferase/O-acetyltransferase: metA (CLI_1938).
Step 5: O-Succinyl-L-homoserine => L-Cystathionine. Reaction R03260. No gene is listed for this step.
Step 6: From the product of step 3: L-Homoserine => O-Phospho-L-homoserine. ATP + L-Homoserine <=> ADP + O-Phospho-L-homoserine (R01771, EC 2.7.1.39). Catalysed by homoserine kinase: thrB (CLI_1716).
Step 7: O-Phospho-L-homoserine => L-Cystathionine. Reaction R13363. No gene is listed for this step.
Step 8: L-Cystathionine => L-Homocysteine. L-Cystathionine + H2O <=> L-Homocysteine + Ammonia + Pyruvate (R01286, EC 4.4.1.13). Catalysed by cysteine-S-conjugate beta-lyase: metC (CLI_0815); cysteine-S-conjugate beta-lyase: CLI_1497, CLI_2030.
Step 9: L-Homocysteine => L-Methionine. 5-Methyltetrahydrofolate + L-Homocysteine <=> Tetrahydrofolate + L-Methionine (R00946, EC 2.1.1.13). Catalysed by 5-methyltetrahydrofolate--homocysteine methyltransferase: CLI_1701.

Reaction sequence 3 (genes listed for only part of it)
Step 1: L-Methionine => S-Adenosyl-L-methionine. Orthophosphate + Diphosphate + S-Adenosyl-L-methionine <=> ATP + L-Methionine + H2O (R00177, EC 2.5.1.6). Catalysed by S-adenosylmethionine synthetase: metK (CLI_0231).
Step 2: S-Adenosyl-L-methionine => S-Adenosyl-L-homocysteine. Reaction R10404. No gene is listed for this step.
Step 3: S-Adenosyl-L-homocysteine => S-Ribosyl-L-homocysteine. S-Adenosyl-L-homocysteine + H2O <=> S-Ribosyl-L-homocysteine + Adenine (R00194, EC 3.2.2.9). Catalysed by adenosylhomocysteine nucleosidase: mtnN (CLI_1555).
Step 4: S-Ribosyl-L-homocysteine => L-Homocysteine. S-Ribosyl-L-homocysteine <=> (S)-4,5-Dihydroxypentane-2,3-dione + L-Homocysteine (R01291, EC 4.4.1.21). Catalysed by S-ribosylhomocysteine lyase: luxS (CLI_0814).
Step 5: L-Homocysteine => L-Cystathionine. Reaction R10305. No gene is listed for this step.
Step 6: L-Cystathionine <=> L-Cysteine. Reaction R01001. No gene is listed for this step.

Further reactions
S-Adenosyl-L-methionine => S-Adenosylmethioninamine. S-Adenosyl-L-methionine + H+ <=> S-Adenosylmethioninamine + CO2 (R00178, EC 4.1.1.50). Catalysed by S-adenosylmethionine decarboxylase: speD (CLI_3539).
5'-Methylthioadenosine => 5-Methylthio-D-ribose. 5'-Methylthioadenosine + H2O <=> Adenine + 5-Methylthio-D-ribose (R01401, EC 3.2.2.9). Catalysed by adenosylhomocysteine nucleosidase: mtnN.
5-Methylthio-D-ribose => S-Methyl-5-thio-D-ribose 1-phosphate. ATP + 5-Methylthio-D-ribose <=> ADP + S-Methyl-5-thio-D-ribose 1-phosphate (R04143, EC 2.7.1.100). Catalysed by 5-methylthioribose kinase: mtnK (CLI_1352).
5'-Methylthioadenosine => S-Methyl-5-thio-D-ribose 1-phosphate. 5'-Methylthioadenosine + Orthophosphate <=> Adenine + S-Methyl-5-thio-D-ribose 1-phosphate (R01402, EC 2.4.2.28). Catalysed by purine-nucleoside/S-methyl-5'-thioadenosine phosphorylase / adenosine deaminase: CLI_2591.
S-Methyl-5-thio-D-ribose 1-phosphate <=> S-Methyl-5-thio-D-ribulose 1-phosphate (R04420, EC 5.3.1.23). Catalysed by methylthioribose-1-phosphate isomerase: mtnA (CLI_1353).
S-Adenosyl-L-methionine => S-Adenosyl-L-homocysteine. S-Adenosyl-L-methionine + DNA cytosine <=> S-Adenosyl-L-homocysteine + 5-Methylcytosine in DNA (R04858, EC 2.1.1.37). Catalysed by DNA (cytosine-5)-methyltransferase 1: CLI_3290, CLI_2433, CLI_2130.
L-Methionine => Methanethiol. L-Methionine + H2O <=> Methanethiol + Ammonia + 2-Oxobutanoate (R00654, EC 4.4.1.11). Catalysed by methionine-gamma-lyase: megL (CLI_0043).
Methanethiol => L-Methionine. O-Acetyl-L-homoserine + Methanethiol <=> L-Methionine + Acetate (R00651, EC 2.5.1.49). Catalysed by O-acetylhomoserine (thiol)-lyase: CLI_1940.
L-Homoserine => O-Acetyl-L-homoserine. Acetyl-CoA + L-Homoserine <=> CoA + O-Acetyl-L-homoserine (R01776, EC 2.3.1.31). Catalysed by homoserine O-succinyltransferase/O-acetyltransferase: metA.
O-Acetyl-L-homoserine => L-Homocysteine. O-Acetyl-L-homoserine + Hydrogen sulfide <=> L-Homocysteine + Acetate (R01287, EC 2.5.1.49). Catalysed by O-acetylhomoserine (thiol)-lyase: CLI_1940.
O-Acetyl-L-homoserine => L-Homocysteine. O-Acetyl-L-homoserine + Thiosulfate + Thioredoxin + H+ <=> L-Homocysteine + Sulfite + Thioredoxin disulfide + Acetate (R02026). Catalysed by O-acetylhomoserine (thiol)-lyase: CLI_1940.
2-Oxobutanoate <=> (S)-2-Aminobutanoate. (S)-2-Aminobutanoate + 2-Oxoglutarate <=> 2-Oxobutanoate + L-Glutamate (R10991, EC 2.6.1.42). Catalysed by branched-chain amino acid aminotransferase: CLI_2806.
L-Cysteine <=> Pyruvate. L-Cysteine + H2O <=> Hydrogen sulfide + Pyruvate + Ammonia (R00782, EC 4.4.1.13). Catalysed by cysteine-S-conjugate beta-lyase: metC; cysteine-S-conjugate beta-lyase: CLI_1497, CLI_2030.
3-Sulfino-L-alanine <=> L-Alanine + Sulfur dioxide (R00863, EC 4.1.1.12). Catalysed by aspartate 4-decarboxylase: aspD (CLI_1247).
3-Sulfino-L-alanine => 3-Sulfinylpyruvate. 3-Sulfino-L-alanine + 2-Oxoglutarate <=> 3-Sulfinylpyruvate + L-Glutamate (R02619, EC 2.6.1.1). Catalysed by aspartate aminotransferase: aspB-3 (CLI_2454), aspB-1 (CLI_1799); aspartate aminotransferase: CLI_1096.
Mercaptopyruvate => 3-Mercaptolactate. 3-Mercaptolactate + NAD+ <=> Mercaptopyruvate + NADH + H+ (R03104, EC 1.1.1.27). Catalysed by L-lactate dehydrogenase: ldh (CLI_1599).
Mercaptopyruvate => Pyruvate. Mercaptopyruvate + Thioredoxin <=> Hydrogen sulfide + Pyruvate + Thioredoxin disulfide (R03105, EC 2.8.1.2). Catalysed by thiosulfate/3-mercaptopyruvate sulfurtransferase: CLI_0878, CLI_2679.
L-Cysteine <=> Mercaptopyruvate. L-Cysteine + 2-Oxoglutarate <=> Mercaptopyruvate + Glutamate (R00896, EC 2.6.1.1). Catalysed by aspartate aminotransferase: aspB-3, aspB-1; aspartate aminotransferase: CLI_1096.
L-Cysteate <=> 3-Sulfopyruvate. L-Cysteate + 2-Oxoglutarate <=> 3-Sulfopyruvate + L-Glutamate (R02433, EC 2.6.1.1). Catalysed by aspartate aminotransferase: aspB-3, aspB-1; aspartate aminotransferase: CLI_1096.
L-Cystine => Thiocysteine. L-Cystine + H2O <=> Pyruvate + Ammonia + Thiocysteine (R02408, EC 4.4.1.13). Catalysed by cysteine-S-conjugate beta-lyase: metC; cysteine-S-conjugate beta-lyase: CLI_1497, CLI_2030.
L-Serine => Dehydroalanine. L-Serine <=> Dehydroalanine + H2O (R00590, EC 4.3.1.17). Catalysed by L-serine dehydratase: sdhB (CLI_1297), sdhA (CLI_1298).
3-Phosphonooxypyruvate <=> 3-Phospho-D-glycerate. 3-Phospho-D-glycerate + NAD+ <=> 3-Phosphonooxypyruvate + NADH + H+ (R01513, EC 1.1.1.95). Catalysed by D-3-phosphoglycerate dehydrogenase / 2-oxoglutarate reductase: serA (CLI_1213).
O-Phospho-L-serine => L-Cysteine. O-Phospho-L-serine + Hydrogen sulfide <=> L-Cysteine + Orthophosphate (R07274, EC 2.5.1.47). Catalysed by cysteine synthase: CLI_0813, cysK-1, cysK-2.
L-Methionine S-oxide => L-Methionine. L-Methionine + Thioredoxin disulfide + H2O <=> L-Methionine S-oxide + Thioredoxin (R02025, EC 1.8.4.14). Catalysed by L-methionine (R)-S-oxide reductase: CLI_2964.

Name of this pathway: Cysteine and methionine metabolism - Clostridium botulinum F Langeland
KEGG pathway cbf00270
Class: Metabolism > Amino acid metabolism

Modules complete in this genome
Cysteine biosynthesis, serine => cysteine (M00021)
